One subsystem of AGORA2 Staphylococcus haemolyticus JCSC1435, a genome-scale metabolic model of Staphylococcus haemolyticus JCSC1435, version 2.01: 174 reactions and 4 genes.

reaction | equation | compartment | EC | gene rule | PMID
1-hydroxy S-ibuprofen beta-glucuronidase | 1-hydroxy S-ibuprofen-glucuronide + H2O → 1-hydroxy S-ibuprofen + D-glucuronate + H+ | cytosol | - | 279808.8.2593_56.peg | -
1-OH-midazolam-glucuronide beta-glucuronidase | 1-OH-midazolam-glucuronide + H2O → 1-OH-midazolam + D-glucuronate | cytosol | - | 279808.8.2593_56.peg | -
2-hydroxy-atorvastatin-acyl-glucuronide beta-glucuronidase | 2-hydroxy-atorvastatin-acyl-glucuronide + H2O → 2-hydroxy-atorvastatin-acid / ortho-hydroxy-atorvastatin acid + D-glucuronate + H+ | cytosol | - | 279808.8.2593_56.peg | -
2-hydroxy-atorvastatin-lactone-glucuronide beta-glucuronidase | 2-hydroxy-atorvastatin-lactone-glucuronide + H2O → 2-hydroxy-atorvastatin-lactone / ortho-hydroxy-atorvastatin lactone + D-glucuronate | cytosol | - | 279808.8.2593_56.peg | -
2-hydroxy-S-ibuprofen beta-glucuronidase | 2-hydroxy S-ibuprofen-glucuronide + H2O → 2-hydroxy-S-ibuprofen + D-glucuronate + H+ | cytosol | - | 279808.8.2593_56.peg | -
2-Hydroxy Carbamazepine Glucuronide beta-glucuronidase | 2-Hydroxy Carbamazepine Glucuronide + H2O → 2-Hydroxycarbamazepine + D-glucuronate | cytosol | - | 279808.8.2593_56.peg | -
2-Hydroxymetronidazole Glucuronide beta-glucuronidase | 2-Hydroxymetronidazole Glucuronide + H2O → 2-Hydroxymetronidazole + D-glucuronate | cytosol | - | 279808.8.2593_56.peg | -
3-hydroxy S-ibuprofen beta-glucuronidase | 3-hydroxy S-ibuprofen-glucuronide + H2O → 3-hydroxy S-ibuprofen + D-glucuronate + H+ | cytosol | - | 279808.8.2593_56.peg | -
3-Hydroxy Carbamazepine Glucuronide beta-glucuronidase | 3-Hydroxy Carbamazepine Glucuronide + H2O → 3-Hydroxycarbamazepine + D-glucuronate | cytosol | - | 279808.8.2593_56.peg | -
3-Hydroxydesloratadine Glucuronide beta-glucuronidase | 3-Hydroxydesloratadine Glucuronide + H2O → 3-Hydroxydesloratadine + D-glucuronate | cytosol | - | 279808.8.2593_56.peg | -
3-Hydroxy N-Desethylamiodarone Glucuronide (3-Hydroxy_MDEA_Glc) (M15) beta-glucuronidase | 3-Hydroxy N-Desethylamiodarone Glucuronide (3-Hydroxy_MDEA_Glc) (M15) + H2O → 3-Hydroxy N-Desethylamiodarone (3-Hydroxy_MDEA) (M8) + D-glucuronate | cytosol | - | 279808.8.2593_56.peg | -
3-Hydroxymorphinan O-Glucuronide beta-glucuronidase | 3-Hydroxymorphinan O-Glucuronide + H2O → 3-Hydroxymorphinan + D-glucuronate | cytosol | - | 279808.8.2593_56.peg | -
4-Dehydroxytempol 1-O-Glucuronide beta-glucuronidase | 4-Dehydroxytempol 1-O-Glucuronide + H2O → 4-Dehydroxytempol + D-glucuronate + H+ | cytosol | - | 279808.8.2593_56.peg | -
4-OH-midazolam-glucuronide beta-glucuronidase | 4-OH-midazolam-glucuronide + H2O → 4-OH-midazolam + D-glucuronate | cytosol | - | 279808.8.2593_56.peg | -
4-Hydroxydiclofenac Glucuronide beta-glucuronidase | 4-Hydroxydiclofenac Glucuronide + H2O → 4-Hydroxydiclofenac + D-glucuronate + H+ | cytosol | - | 279808.8.2593_56.peg | -
4-Hydroxybenzyl Ketoprofen Glucuronide beta-glucuronidase | 4-Hydroxybenzyl Ketoprofen Glucuronide + H2O → 4-Hydroxybenzyl Ketoprofen + D-glucuronate + H+ | cytosol | - | 279808.8.2593_56.peg | -
4-Hydroxy Levamisole Glucuronide beta-glucuronidase | 4-Hydroxy Levamisole Glucuronide + H2O → 4-Hydroxy Levamisole (M1) + D-glucuronate | cytosol | - | 279808.8.2593_56.peg | -
4-Hydroxymethamphetamine Glucuronide beta-glucuronidase | 4-Hydroxymethamphetamine Glucuronide + H2O → 4-Hydroxymethamphetamine + D-glucuronate + H+ | cytosol | - | 279808.8.2593_56.peg | -
4-Hydroxypropranolol Glucuronide beta-glucuronidase | 4-Hydroxypropranolol Glucuronide + H2O → 4-Hydroxypropanolol + D-glucuronate | cytosol | - | 279808.8.2593_56.peg | -
4-Hydroxy Triazolam Glucuronide beta-glucuronidase | 4-Hydroxy Triazolam Glucuronide + H2O → 4-Hydroxytriazolam + D-glucuronate | cytosol | - | 279808.8.2593_56.peg | -
4-Hydroxyvoriconazole Glucuronide beta-glucuronidase | 4-Hydroxyvoriconazole Glucuronide + H2O → 4-Hydroxyvoriconazole + D-glucuronate + H+ | cytosol | - | 279808.8.2593_56.peg | -
5-hydroxy-fluvastatin-glucuronide beta-glucuronidase | 5-hydroxy-fluvastatin-glucuronide + H2O → 5-hydroxy-fluvastatin + D-glucuronate | cytosol | - | 279808.8.2593_56.peg | -
5-Hydroxy-Sulfapyridine-O-Glucuronide beta-glucuronidase | 5-Hydroxy-Sulfapyridine-O-Glucuronide + H2O → 5-Hydroxy-Sulfapyridine + D-glucuronate + H+ | cytosol | - | 279808.8.2593_56.peg | -
6-beta-OH-gliclazide-glucuronide beta-glucuronidase | 6-beta-OH-gliclazide-glucuronide + H2O → 6-beta-OH-gliclazide + D-glucuronate | cytosol | - | 279808.8.2593_56.peg | -
6-hydroxy-fluvastatin-glucuronide beta-glucuronidase | 6-hydroxy-fluvastatin-glucuronide + H2O → 6-hydroxy-fluvastatin + D-glucuronate | cytosol | - | 279808.8.2593_56.peg | -
7-beta-OH-gliclazide beta-glucuronidase | 7-beta-OH-gliclazide-glucuronide + H2O → 7-beta-OH-gliclazide + D-glucuronate | cytosol | - | 279808.8.2593_56.peg | -
7-hydroxy-Efavirenz Glucuronide beta-glucuronidase | 7-hydroxy-Efavirenz Glucuronide + H2O → 7-hydroxy-Efavirenz + D-glucuronate + H+ | cytosol | - | 279808.8.2593_56.peg | -
8 14-Dihydroxyefavirenz Glucuronide beta-glucuronidase | 8,14-Dihydroxyefavirenz Glucuronide + H2O → 8,14-Dihydroxyefavirenz + D-glucuronate + H+ | cytosol | - | 279808.8.2593_56.peg | -
8-hydroxy-Efavirenz Glucuronide beta-glucuronidase | 8-hydroxy-Efavirenz Glucuronide + H2O → 8-hydroxy-Efavirenz + D-glucuronate + H+ | cytosol | - | 279808.8.2593_56.peg | -
5-aminosalicylic acid acetylation | 5-Aminosalicylic Acid (Mesalamine) [extracellular space] + Acetyl-CoA [cytosol] → N-Acetyl-5-Aminosalicylic Acid [extracellular space] + CoA [cytosol] | several | - | 279808.8.298_49.peg | -
Acetaminophen glucuronide beta-glucuronidase | Acetaminophen glucuronide + H2O → acetaminophen/ paracetamol + D-glucuronate | cytosol | - | 279808.8.2593_56.peg | -
Acetaminophen Glucuronide beta-glucuronidase | Acetaminophen Glucuronide + H2O → acetaminophen/ paracetamol + D-glucuronate | cytosol | - | 279808.8.2593_56.peg | -
Acetyl 4-Aminobenzoylglycine Glucuronide beta-glucuronidase | Acetyl 4-Aminobenzoylglycine Glucuronide + H2O → Acetyl 4-Aminobenzoylglycine + D-glucuronate | cytosol | - | 279808.8.2593_56.peg | -
Glycerone Phosphate Phosphohydrolase (Fostamatinib) | O2 [extracellular space] + R788 (Fostamatinib) [extracellular space] → CO2 [extracellular space] + H+ [cytosol] + phosphate [cytosol] + R406 [extracellular space] | several | - | 279808.8.394.peg | -
4-Hydroxyalprazolam Glucuronide beta-glucuronidase | 4-Hydroxyalprazolam Glucuronide + H2O → 4-Hydroxyalprazolam + D-glucuronate | cytosol | - | 279808.8.2593_56.peg | -
Alpha-Hydroxyalprazolam Glucuronide beta-glucuronidase | Alpha-Hydroxyalprazolam Glucuronide + H2O → Alpha-Hydroxyalprazolam + D-glucuronate | cytosol | - | 279808.8.2593_56.peg | -
Desmethylalfentanil Glucuronide (AM14 Glucuronide) beta-glucuronidase | Desmethylalfentanil Glucuronide (AM14 Glucuronide) + H2O → Desmethylalfentanil (AM14) + D-glucuronate + H+ | cytosol | - | 279808.8.2593_56.peg | -
AM1c-glucuronide (cyclosporine) beta-glucuronidase | AM1c-glucuronide (cyclosporine) + H2O → AM1c (cyclosporine) + D-glucuronate | cytosol | - | 279808.8.2593_56.peg | -
N-(4-Hydroxyphenyl)Propanamide Glucuronide (AM5 Glucuronide) beta-glucuronidase | N-(4-Hydroxyphenyl)Propanamide Glucuronide (AM5 Glucuronide) + H2O → N-(4-Hydroxyphenyl)Propanamide (AM5) + D-glucuronate + H+ | cytosol | - | 279808.8.2593_56.peg | -
Desmethylnoralfentanil Glucuronide (AM6 Glucuronide) beta-glucuronidase | Desmethylnoralfentanil Glucuronide (AM6 Glucuronide) + H2O → Desmethylnoralfentanil (AM6) + D-glucuronate + H+ | cytosol | - | 279808.8.2593_56.peg | -
Carboxylamiodarone Glucuronide (M19) beta-glucuronidase | Carboxylamiodarone Glucuronide (M19) + H2O → Carboxylamiodarone (M12) + D-glucuronate + H+ | cytosol | - | 279808.8.2593_56.peg | -
Amiodarone Glucuronide (M16) beta-glucuronidase | Amiodarone Glucuronide (M16) + H2O → Amiodarone + D-glucuronate + H+ | cytosol | - | 279808.8.2593_56.peg | -
Amantadine M6 Glucuronide beta-glucuronidase | Amantadine M6 Glucuronide + H2O → Oxidation Product Of M3 M6 + D-glucuronate | cytosol | - | 279808.8.2593_56.peg | -
4-Aminobenzoylglycine Glucuronide beta-glucuronidase | 4-Aminobenzoylglycine Glucuronide + H2O → 4-Aminobenzoylglycine + D-glucuronate | cytosol | - | 279808.8.2593_56.peg | -
atorvastatin-acyl-glucuronide / G2 beta-glucuronidase | atorvastatin-acyl-glucuronide / G2 → atorvastatin-lactone + D-glucuronate | cytosol | - | 279808.8.2593_56.peg | -
atorvastatin-ether-glucuronide -G1 beta-glucuronidase | atorvastatin-ether-glucuronide -G1 + 2 H2O → atorvastatin-acid + 2 D-glucuronate | cytosol | - | 279808.8.2593_56.peg | -
atorvastatin-lactone-ether-glucuronide / G3 beta-glucuronidase | atorvastatin-lactone-ether-glucuronide / G3 + H2O → atorvastatin-lactone + D-glucuronate | cytosol | - | 279808.8.2593_56.peg | -
Bis-(P-Hydroxy-Phenyl)-Pyridyl-2-Methane Glucuronide beta-glucuronidase | Bis-(P-Hydroxy-Phenyl)-Pyridyl-2-Methane Glucuronide + H2O → (Bis-(P-Hydroxyphenyl)-Pyridyl-2-Methane + D-glucuronate + H+ | cytosol | - | 279808.8.2593_56.peg | -
BILR M10 beta-glucuronidase | BILR M10 + H2O → BILR 355 + D-glucuronate + H+ | cytosol | - | 279808.8.2593_56.peg | -
BILR M12 beta-glucuronidase | BILR M12 + H2O → BILR M7 + D-glucuronate + H+ | cytosol | - | 279808.8.2593_56.peg | -
BILR M15 beta-glucuronidase | BILR M15 + H2O → BILR M14 + D-glucuronate + H+ | cytosol | - | 279808.8.2593_56.peg | -
BILR M16 beta-glucuronidase | BILR M16 + H2O → BILR 355 + D-glucuronate + H+ | cytosol | - | 279808.8.2593_56.peg | -
Bosentan Glucuronide beta-glucuronidase | Bosentan Glucuronide + H2O → Bosentan + D-glucuronate + H+ | cytosol | - | 279808.8.2593_56.peg | -
Benzoic Acid Glucuronide beta-glucuronidase | Benzoic Acid Glucuronide + H2O → benzoate + D-glucuronate + H+ | cytosol | - | 279808.8.2593_56.peg | -
S-carboxy ibuprofen beta-glucuronidase | S-carboxy ibuprofen glucuronide + H2O → S-carboxy ibuprofen + D-glucuronate + H+ | cytosol | - | 279808.8.2593_56.peg | -
Carbamazepine Glucuronide beta-glucuronidase | Carbamazepine Glucuronide + H2O → Carbamazepine + D-glucuronate | cytosol | - | 279808.8.2593_56.peg | -
CD6168 Glucuronide beta-glucuronidase | CD6168 Glucuronide + H2O → CD6168 + D-glucuronate + 2 H+ | cytosol | - | 279808.8.2593_56.peg | -
Chloramphenicol 3-Glucuronide beta-glucuronidase | Chloramphenicol 3-Glucuronide + H2O → Chloramphenicol + D-glucuronate | cytosol | - | 279808.8.2593_56.peg | -
Carboxycelecoxib Glucuronide beta-glucuronidase | Carboxycelecoxib Glucuronide + H2O → Carboxycelecoxib + D-glucuronate + H+ | cytosol | - | 279808.8.2593_56.peg | -
Celecoxib Glucuronide beta-glucuronidase | Celecoxib Glucuronide + H2O → Celecoxib + D-glucuronate | cytosol | - | 279808.8.2593_56.peg | -
Clopidogrel Acyl-Beta-D-Glucuronide beta-glucuronidase | Clopidogrel Acyl-Beta-D-Glucuronide + H2O → Clopidogrel Carboxylic Acid + D-glucuronate | cytosol | - | 279808.8.2593_56.peg | -
cerivastatin-M1-glucuronide beta-glucuronidase | cerivastatin-M1-glucuronide + H2O → cerivastatin-M1 + D-glucuronate | cytosol | - | 279808.8.2593_56.peg | -
cerivastatin-M23-glucuronide beta-glucuronidase | cerivastatin-M23-glucuronide + H2O → cerivastatin-M23 + D-glucuronate | cytosol | - | 279808.8.2593_56.peg | -
Deaminated Amiodarone Glucuronide (M14) beta-glucuronidase | Deaminated Amiodarone Glucuronide (M14) + H2O → Deaminated Amiodarone (M5) + D-glucuronate | cytosol | - | 279808.8.2593_56.peg | -
Diclofenac Acyl Glucuronide beta-glucuronidase | Diclofenac Acyl Glucuronide + H2O → Diclofenac + D-glucuronate + H+ | cytosol | - | 279808.8.2593_56.peg | -
Di-N-Desethylamiodarone Glucuronide Conjugate (DDEA_Glc) beta-glucuronidase | Di-N-Desethylamiodarone Glucuronide Conjugate (DDEA_Glc) + H2O → Di-N-Desethylamiodarone (DDEA) + D-glucuronate | cytosol | - | 279808.8.2593_56.peg | -
Desmethylastemozole Glucuronide beta-glucuronidase | Desmethylastemozole Glucuronide + H2O → Desmethylastemizole + D-glucuronate | cytosol | - | 279808.8.2593_56.peg | -
Cytidine Deaminase (Gemcitabine) | Gemcitabine + H2O + H+ → 2,2-Difluorodeoxyuridine + Ammonium | cytosol | - | 279808.8.1328.peg | -
Digoxin 16-Glucuronide beta-glucuronidase | Digoxin 16-Glucuronide + H2O → Digoxin + D-glucuronate + H+ | cytosol | - | 279808.8.2593_56.peg | -
Deleobuvir Glucuronide beta-glucuronidase | Deleobuvir Glucuronide + H2O → Deleobuvir + D-glucuronate + 2 H+ | cytosol | - | 279808.8.2593_56.peg | -
Donepezil Metabolite M11 beta-glucuronidase | Donepezil Metabolite M11 + H2O → 6-O-Desmethyldonepezil + D-glucuronate | cytosol | - | 279808.8.2593_56.peg | -
Donepezil Metabolite M12 beta-glucuronidase | Donepezil Metabolite M12 + H2O → 5-O-Desmethyl Donepezil + D-glucuronate | cytosol | - | 279808.8.2593_56.peg | -
Donepezil Metabolite M13 beta-glucuronidase | Donepezil Metabolite M13 + H2O → Donepezil Metabolite M9 + D-glucuronate | cytosol | - | 279808.8.2593_56.peg | -
Donepezil Metabolite M14 beta-glucuronidase | Donepezil Metabolite M14 + H2O → Donepezil Metabolite M9 + D-glucuronate | cytosol | - | 279808.8.2593_56.peg | -
Etravarine Dihydroxylated Glucuronide beta-glucuronidase | Etravarine Dihydroxylated Glucuronide + H2O → Etravarine Dihydroxylated (M4, M5, M6) + D-glucuronate + H+ | cytosol | - | 279808.8.2593_56.peg | -
Dihydroxyvoriconazole Glucuronide beta-glucuronidase | Dihydroxyvoriconazole Glucuronide + H2O → Dihydroxyvoriconazole + D-glucuronate + H+ | cytosol | - | 279808.8.2593_56.peg | -
Dextrorphan O-Glucuronide beta-glucuronidase | Dextrorphan O-Glucuronide + H2O → Dextrorphan + D-glucuronate + H+ | cytosol | - | 279808.8.2593_56.peg | -
Efavirenz Glucuronide beta-glucuronidase | Efavirenz Glucuronide + H2O → Efavirenz + D-glucuronate + H+ | cytosol | - | 279808.8.2593_56.peg | -
Eltrombopag Glucuronide (M2) beta-glucuronidase | Eltrombopag Glucuronide (M2) + H2O → Eltrombopag + D-glucuronate + H+ | cytosol | - | 279808.8.2593_56.peg | -
Eltrombopag M4 (Glucuronide Conjugate) beta-glucuronidase | Eltrombopag M4 (Glucuronide Conjugate) + H2O → D-glucuronate + H+ + Sb_Y (Intermediate Of M4) | cytosol | - | 279808.8.2593_56.peg | -
Estradiol-17-glucuronide beta-glucuronidase | 17beta-estradiol 3-glucosiduronic acid + H2O → Estradiol c + D-glucuronate + H+ | cytosol | - | 279808.8.2593_56.peg | -
Estriol-16-glucuronide beta-glucuronidase | 16-Glucuronide-estriol + H2O → Estriol c + D-glucuronate + H+ | cytosol | - | 279808.8.2593_56.peg | -
Estrone-3-glucuronide beta-glucuronidase | estrone 3-glucosiduronic acid + H2O → Estrone cytosol + D-glucuronate + H+ | cytosol | - | 279808.8.2593_56.peg | -
Ezetimibe Glucuronide beta-glucuronidase | Ezetimibe Glucuronide + H2O → Ezetimibe + D-glucuronate | cytosol | - | 279808.8.2593_56.peg | -
fluvstatin-glucuronide beta-glucuronidase | fluvstatin-glucuronide + H2O → fluvastatin + D-glucuronate | cytosol | - | 279808.8.2593_56.peg | -
des-isopropyl-dihydro-fluvastatin-tetranor-glucuronide beta-glucuronidase | des-isopropyl-dihydro-fluvastatin-tetranor-glucuronide + H2O → des-isopropyl-dihydro-fluvastatin-tetranor + D-glucuronate | cytosol | - | 279808.8.2593_56.peg | -
Galantamine Glucuronide beta-glucuronidase | Galantamine Glucuronide + H2O → D-glucuronate + Galantamine | cytosol | - | 279808.8.2593_56.peg | -
Gemfibrozil 1-O-Beta-Glucuronide beta-glucuronidase | Gemfibrozil 1-O-Beta-Glucuronide + H2O → D-glucuronate + Gemfibrozil + H+ | cytosol | - | 279808.8.2593_56.peg | -
M3 Glucuronide beta-glucuronidase | M3 Glucuronide + H2O → D-glucuronate + Gemfibrozil M3 (Benzoic Acid Metabolite) + H+ | cytosol | - | 279808.8.2593_56.peg | -
M2 Glucuronide beta-glucuronidase | M2 Glucuronide + H2O → D-glucuronate + Gemfibrozil M2 (Benzyl Alcohol Metabolite) + H+ | cytosol | - | 279808.8.2593_56.peg | -
M1 Glucuronide beta-glucuronidase | M1 Glucuronide + H2O → D-glucuronate + Gemfibrozil M1 (4-Ring Hydroxylated Metabolite) + H+ | cytosol | - | 279808.8.2593_56.peg | -
glucuronide-thiomethyl-acetaminophen conjugate beta-glucuronidase | glucuronide-thiomethyl-acetaminophen conjugate + H2O → D-glucuronate + thiomethyl-conjugate-acetaminophen | cytosol | - | 279808.8.2593_56.peg | -
Hesperetin 3 7-Diglucuronide beta-glucuronidase | H2O + Hesperetin 3,7-Diglucuronide → D-glucuronate + Hesperetin 7-O-Glucuronide (Aglycone Of Hesperidin) | cytosol | - | 279808.8.2593_56.peg | -
Hesperetin 7-O-Glucuronide (Aglycone Of Hesperidin) beta-glucuronidase | H2O + Hesperetin 7-O-Glucuronide (Aglycone Of Hesperidin) → D-glucuronate + Hesperetin | cytosol | - | 279808.8.2593_56.peg | -
Hesperetin 3 7-Diglucuronide beta-glucuronidase | H2O + Hesperetin 3,7-Diglucuronide → D-glucuronate + Hesperetin 3-O-Glucuronide (Aglycone Of Hesperidin) | cytosol | - | 279808.8.2593_56.peg | -
Hesperetin 3-O-Glucuronide (Aglycone Of Hesperidin) beta-glucuronidase | H2O + Hesperetin 3-O-Glucuronide (Aglycone Of Hesperidin) → D-glucuronate + Hesperetin | cytosol | - | 279808.8.2593_56.peg | -
Hesperetin 3-O-Glucuronide 7-Sulfate beta-glucuronidase | H2O + Hesperetin 3-O-Glucuronide 7-Sulfate → D-glucuronate + H+ + Hesperetin 7-O-Sulfate | cytosol | - | 279808.8.2593_56.peg | -
Hesperetin 7-O-Glucuronide 3-Sulfate beta-glucuronidase | H2O + Hesperetin 7-O-Glucuronide 3-Sulfate → D-glucuronate + H+ + Hesperetin 3-O-Sulfate | cytosol | - | 279808.8.2593_56.peg | -
ibuprofen acyl glucuronide beta-glucuronidase | H2O + ibuprofen acyl glucuronide → D-glucuronate + H+ + ibuprofen-S | cytosol | - | 279808.8.2593_56.peg | -
Indomethacin Glucuronide beta-glucuronidase | H2O + Indomethacin Glucuronide → D-glucuronate + H+ + Indomethacin | cytosol | - | 279808.8.2593_56.peg | -
Indanyl Glucuronide M1 beta-glucuronidase | H2O + Indanyl Glucuronide M1 → D-glucuronate + H+ + Indinavir | cytosol | - | 279808.8.2593_56.peg | -
5-aminosalicylic acid acetylation | Acetyl-CoA [cytosol] + Isoniazid [extracellular space] ⇌ N-Acetylisoniazid [extracellular space] + CoA [cytosol] | several | - | 279808.8.298_49.peg | -
Isosorbide 5-Mononitrate 2-Beta-D-Glucuronide beta-glucuronidase | H2O + Isosorbide 5-Mononitrate 2-Beta-D-Glucuronide → D-glucuronate + Isosorbide 5-Mononitrate | cytosol | - | 279808.8.2593_56.peg | -
Ketoprofen Glucuronide beta-glucuronidase | H2O + Ketoprofen Glucuronide → D-glucuronate + H+ + Ketoprofen (2-(3-Benzoylphenyl)Propionic Acid) | cytosol | - | 279808.8.2593_56.peg | -
Losartan-N1-glucuronide beta-glucuronidase | H2O + Losartan-N1-glucuronide → D-glucuronate + H+ + Losartan | cytosol | - | 279808.8.2593_56.peg | -
Losartan-M4 (glucuronide derivative) beta-glucuronidase | H2O + Losartan-M4 (glucuronide derivative) → D-glucuronate + H+ + Losartan-E3174/ losartan-M6 | cytosol | - | 279808.8.2593_56.peg | -
Losartan-N2-glucuronide / Losartan-M7 beta-glucuronidase | H2O + Losartan-N2-glucuronide / Losartan-M7 → D-glucuronate + H+ + Losartan | cytosol | - | 279808.8.2593_56.peg | -
Midazolam-glucuronide beta-glucuronidase | H2O + Midazolam-Glucuronide → D-glucuronate + H+ + Midazolam | cytosol | - | 279808.8.2593_56.peg | -
Midazolam Glucuronide beta-glucuronidase | H2O + Midazolam Glucuronide → D-glucuronate + Midazolam | cytosol | - | 279808.8.2593_56.peg | -
Misonidazole Glucuronide beta-glucuronidase | H2O + Misonidazole Glucuronide → D-glucuronate + Misonidazole | cytosol | - | 279808.8.2593_56.peg | -
Morphine 3-Glucuronide beta-glucuronidase | H2O + Morphine 3-Glucuronide → D-glucuronate + H+ + Morphine | cytosol | - | 279808.8.2593_56.peg | -
Morphine 6-Glucuronide beta-glucuronidase | H2O + Morphine 6-Glucuronide → D-glucuronate + H+ + Morphine | cytosol | - | 279808.8.2593_56.peg | -
Metronidazole Beta-D-Glucuronide beta-glucuronidase | H2O + Metronidazole Beta-D-Glucuronide → D-glucuronate + Metronidazole | cytosol | - | 279808.8.2593_56.peg | -
Nisoldipine (M5) Glucuronide beta-glucuronidase | H2O + Nisoldipine (M5) Glucuronide → D-glucuronate + H+ + Nisoldipine (M5) | cytosol | - | 279808.8.2593_56.peg | -
Norverapamil Glucuronide beta-glucuronidase | H2O + H+ + Norverapamil Glucuronide → D-glucuronate + Norverapamil | cytosol | - | 279808.8.2593_56.peg | -
N-Hydroxylated Phenacetin Glucuronide beta-glucuronidase | N-Hydroxylated Phenacetin Glucuronide + H2O → N-Hydroxylated Phenacetin + D-glucuronate | cytosol | - | 279808.8.2593_56.peg | -
O-Desmethylepigalantamine Glucuronide beta-glucuronidase | H2O + O-Desmethylepigalantamine Glucuronide → D-glucuronate + O-Desmethylepigalantamine | cytosol | - | 279808.8.2593_56.peg | -
O-Desmethylgalantamine Glucuronide beta-glucuronidase | H2O + O-Desmethylgalantamine Glucuronide → D-glucuronate + O-Desmethylgalantamine | cytosol | - | 279808.8.2593_56.peg | -
Etravarine Monohydroxylated Glucuronide (M7) beta-glucuronidase | H2O + Etravarine Monohydroxylated Glucuronide (M7) → D-glucuronate + H+ + Etravarine Monohydroxylated (M1, M2, M3) | cytosol | - | 279808.8.2593_56.peg | -
Phenobarbital O-Glucuronide beta-glucuronidase | H2O + Phenobarbital O-Glucuronide → D-glucuronate + P-Hydroxyphenobarbital | cytosol | - | 279808.8.2593_56.peg | -
3-(3-Hydroxyphenyl)Propionate Glucuronide beta-glucuronidase | H2O + 3-(3-Hydroxyphenyl)Propionate Glucuronide → D-glucuronate + p-hydroxyphenylpropionic acid | cytosol | - | 279808.8.2593_56.peg | -
Phenacetin Glucuronide beta-glucuronidase | H2O + Phenacetin Glucuronide → N-Hydroxylated Phenacetin + D-glucuronate | cytosol | - | 279808.8.2593_56.peg | -
Probenecid Acyl Beta-D-Glucuronide beta-glucuronidase | H2O + Probenecid Acyl Beta-D-Glucuronide → D-glucuronate + H+ + Probenecid | cytosol | - | 279808.8.2593_56.peg | -
Prontosil Glucuronide beta-glucuronidase | H2O + Prontosil Glucuronide → D-glucuronate + Prontosil | cytosol | - | 279808.8.2593_56.peg | -
Propranolol Glucuronide beta-glucuronidase | H2O + Propranolol Glucuronide → D-glucuronate + Propranolol | cytosol | - | 279808.8.2593_56.peg | -
Paroxetine Mii Glucuronide beta-glucuronidase | H2O + Paroxetine Mii Glucuronide → D-glucuronate + H+ + Paroxetine Mii | cytosol | - | 279808.8.2593_56.peg | -
Paroxetine Mi Glucuronide beta-glucuronidase | H2O + Paroxetine Mi Glucuronide → D-glucuronate + H+ + Paroxetine Mi | cytosol | - | 279808.8.2593_56.peg | -
pitavastatin-glucuronide beta-glucuronidase | 2 H2O + pitavastatin-glucuronide → 2 D-glucuronate + 2 H+ + pitavastatin | cytosol | - | 279808.8.2593_56.peg | -
pravastatin glucuronide beta-glucuronidase | H2O + pravastatin glucuronide → D-glucuronate + pravastatin | cytosol | - | 279808.8.2593_56.peg | -
Lactam N-Glucuronide Of R406 beta-glucuronidase | H2O + Lactam N-Glucuronide Of R406 → D-glucuronate + H+ + R406 | cytosol | - | 279808.8.2593_56.peg | -
Glucuronide R529 beta-glucuronidase | H2O + Glucuronide R529 → D-glucuronate + H+ + R529 | cytosol | - | 279808.8.2593_56.peg | -
Regorafenib-glucuronide beta-glucuronidase | H2O + regorafenib-N-ß-glucuronide → D-glucuronate + H+ + Regorafenib | cytosol | - | 279808.8.2593_56.peg | -
Repaglinide Acyl-Beta-D-Glucuronide beta-glucuronidase | H2O + Repaglinide Acyl-Beta-D-Glucuronide → D-glucuronate + H+ + Repaglinide | cytosol | - | 279808.8.2593_56.peg | -
SKF 104557 Carbamyl Glucuronide beta-glucuronidase | H2O + SKF 104557 Carbamyl Glucuronide → CO2 + D-glucuronate + H+ + SKF 104557 (N-Despropyl Ropinirole) | cytosol | - | 279808.8.2593_56.peg | -
SKF 96990 Glucuronide beta-glucuronidase | H2O + SKF 96990 Glucuronide → D-glucuronate + SKF 96990 | cytosol | - | 279808.8.2593_56.peg | -
SKF 89124 Glucuronide beta-glucuronidase | H2O + SKF 89124 Glucuronide → D-glucuronate + Hydroxy Ropinirole | cytosol | - | 279808.8.2593_56.peg | -
rosuvastatin-glucuronide beta-glucuronidase | 2 H2O + rosuvastatin-glucuronide → 2 D-glucuronate + 2 H+ + rosuvastatin | cytosol | - | 279808.8.2593_56.peg | -
R-6-Hydroxywarfarin Glucuronate beta-glucuronidase | R-6-Hydroxywarfarin Glucuronate + H2O → R-6-Hydroxywarfarin + D-glucuronate + 2 H+ | cytosol | - | 279808.8.2593_56.peg | -
R-7-Hydroxy Warfarin Glucuronate beta-glucuronidase | R-7-Hydroxy Warfarin Glucuronate + H2O → R-7-Hydroxywarfarin + D-glucuronate + 2 H+ | cytosol | - | 279808.8.2593_56.peg | -
R-8-Hydroxywarfarin Glucuronate beta-glucuronidase | R-8-Hydroxywarfarin Glucuronate + H2O → R-8-Hydroxywarfarin + D-glucuronate + 2 H+ | cytosol | - | 279808.8.2593_56.peg | -
SCH 488128 beta-glucuronidase | H2O + SCH 488128 → Ezetimibe + D-glucuronate | cytosol | - | 279808.8.2593_56.peg | -
SCH 57871 Glucuronide beta-glucuronidase | H2O + SCH 57871 Glucuronide → D-glucuronate + SCH 57871 | cytosol | - | 279808.8.2593_56.peg | -
Nw 1689 Acyl Glucuronide beta-glucuronidase | H2O + Nw 1689 Acyl Glucuronide → D-glucuronate + H+ + Nw 1689 (N-Dealkylated Safinamide) | cytosol | - | 279808.8.2593_56.peg | -
Sulfathiazole Glucuronide beta-glucuronidase | H2O + Sulfathiazole Glucuronide → D-glucuronate + Sulfathiazole | cytosol | - | 279808.8.2593_56.peg | -
simvastatin-acyl-glucuronide beta-glucuronidase | H2O + simvastatin-acyl-glucuronide → D-glucuronate + H+ + simvastatin dihydroxy acid form | cytosol | - | 279808.8.2593_56.peg | -
2-Sulfamoylacetylphenol Glucuronide beta-glucuronidase | H2O + 2-Sulfamoylacetylphenol Glucuronide → D-glucuronate + H+ + 2-Sulfamoylacetylphenol | cytosol | - | 279808.8.2593_56.peg | -
SN38 glucuronide beta-glucuronidase | H2O + SN38 glucuronide → D-glucuronate + H+ + SN-38 | cytosol | - | 279808.8.2593_56.peg | -
Sulfinpyrazone Glucuronide beta-glucuronidase | H2O + Sulfinpyrazone Glucuronide → D-glucuronate + Sulfinpyrazone | cytosol | - | 279808.8.2593_56.peg | -
Sulfinpyrazone Sulfone Glucuronide beta-glucuronidase | H2O + Sulfinpyrazone Sulfone Glucuronide → D-glucuronate + Sulfinpyrazone Sulfone | cytosol | - | 279808.8.2593_56.peg | -
Sitagliptin M3 (Ether Glucuronide Conjugate Of A Hydroxylated Derivative) beta-glucuronidase | H2O + Sitagliptin M3 (Ether Glucuronide Conjugate Of A Hydroxylated Derivative) → D-glucuronate + Sitagliptin | cytosol | - | 279808.8.2593_56.peg | -
Sitagliptin M4 (N-Carbomyl Glucuronide Conjugate) beta-glucuronidase | H2O + H+ + Sitagliptin M4 (N-Carbomyl Glucuronide Conjugate) → CO2 + D-glucuronate + Sitagliptin | cytosol | - | 279808.8.2593_56.peg | -
S-4-Hydroxywarfarin Glucuronate beta-glucuronidase | S-4-Hydroxywarfarin Glucuronate + H2O → S-4-Hydroxywarfarin + D-glucuronate + 2 H+ | cytosol | - | 279808.8.2593_56.peg | -
S-6-Hydroxywarfarin Glucuronate beta-glucuronidase | S-6-Hydroxywarfarin Glucuronate + H2O → S-6-Hydroxywarfarin + D-glucuronate + 2 H+ | cytosol | - | 279808.8.2593_56.peg | -
N-(2-Methyl-3-Chlorophenyl)-Anthranilic Acid beta-glucuronidase | H2O + N-(2-Methyl-3-Chlorophenyl)-Anthranilic Acid → D-glucuronate + H+ + Tolfenamic Acid | cytosol | - | 279808.8.2593_56.peg | -
Troglitazone Glucuronide beta-glucuronidase | H2O + Troglitazone Glucuronide → D-glucuronate + Troglitazone | cytosol | - | 279808.8.2593_56.peg | -
N-(2-Hydroxymethyl-3-Chlorophenyl)-Anthranilic Acid beta-glucuronidase | H2O + N-(2-Hydroxymethyl-3-Chlorophenyl)-Anthranilic Acid → D-glucuronate + H+ + Tolfenamic Acid 2 | cytosol | - | 279808.8.2593_56.peg | -
N-(2-Hydroxymethyl-3-Chloro-4-Hydroxyphenyl)-Anthranilic Acid beta-glucuronidase | H2O + N-(2-Hydroxymethyl-3-Chloro-4-Hydroxyphenyl)-Anthranilic Acid → D-glucuronate + H+ + Tolfenamic Acid 2A | cytosol | - | 279808.8.2593_56.peg | -
N-(2-Formyl-3-Chlorophenyl) Anthranilic Acid beta-glucuronidase | H2O + N-(2-Formyl-3-Chlorophenyl) Anthranilic Acid → D-glucuronate + H+ + Tolfenamic Acid 3 | cytosol | - | 279808.8.2593_56.peg | -
Tolfenamic Acid M4A beta-glucuronidase | H2O + Tolfenamic Acid M4A → D-glucuronate + H+ + Tolfenamic Acid 1A | cytosol | - | 279808.8.2593_56.peg | -
N-(2-Methyl-3- Chloro-4-Hydroxyphenyl)-Anthranilic Acid beta-glucuronidase | H2O + N-(2-Methyl-3- Chloro-4-Hydroxyphenyl)-Anthranilic Acid → D-glucuronate + H+ + Tolfenamic Acid 1A | cytosol | - | 279808.8.2593_56.peg | -
Tolfenamic Acid M5A beta-glucuronidase | H2O + Tolfenamic Acid M5A → D-glucuronate + Tolfenamic Acid 1B | cytosol | - | 279808.8.2593_56.peg | -
Tolfenamic Acid M5B beta-glucuronidase | H2O + Tolfenamic Acid M5B → D-glucuronate + N-(2-Methyl-3-Chloro-5-Hydroxyphenyl)-Anthranilic Acid | cytosol | - | 279808.8.2593_56.peg | -
N-(2-Methyl-3-Chloro-5-Hydroxyphenyl)-Anthranilic Acid beta-glucuronidase | H2O + N-(2-Methyl-3-Chloro-5-Hydroxyphenyl)-Anthranilic Acid → D-glucuronate + H+ + Tolfenamic Acid 1B | cytosol | - | 279808.8.2593_56.peg | -
N-(2-Carboxy-3-Chlorophenyl)-Anthranilic Acid beta-glucuronidase | H2O + N-(2-Carboxy-3-Chlorophenyl)-Anthranilic Acid → D-glucuronate + H+ + Tolfenamic Acid 4 | cytosol | - | 279808.8.2593_56.peg | -
N-(2-Methyl-3-Chloro-4-Metoxyphenyl)-Anthranilic Acid beta-glucuronidase | H2O + N-(2-Methyl-3-Chloro-4-Metoxyphenyl)-Anthranilic Acid → D-glucuronate + H+ + Tolfenamic Acid 1X | cytosol | - | 279808.8.2593_56.peg | -
Telmisartan Glucuronide beta-glucuronidase | H2O + Telmisartan Glucuronide → D-glucuronate + H+ + Telmisartan | cytosol | - | 279808.8.2593_56.peg | -
Tolcapone N-Acetyl Amino Glucuronide beta-glucuronidase | H2O + Tolcapone N-Acetyl Amino Glucuronide → D-glucuronate + Tolcapone N-Acetyl Amino Metabolite | cytosol | - | 279808.8.2593_56.peg | -
Tolcapone Amine Glucuronide beta-glucuronidase | H2O + Tolcapone Amine Glucuronide → D-glucuronate + Tolcapone Amine Derivative | cytosol | - | 279808.8.2593_56.peg | -
Tolcapone 3-Beta-D-Glucuronide beta-glucuronidase | H2O + Tolcapone 3-Beta-D-Glucuronide → D-glucuronate + Tolcapone | cytosol | - | 279808.8.2593_56.peg | -
Tempol 1-O-Glucuronide And 4-O-Glucoside beta-glucuronidase | H2O + Tempol 1-O-Glucuronide And 4-O-Glucoside → D-glucuronate + H+ + Tempol 4-O-Glucoside | cytosol | - | 279808.8.2593_56.peg | -
Tempol 4-O-Glucuronide beta-glucuronidase | H2O + Tempol 4-O-Glucuronide → D-glucuronate + H+ + Tempol Hydroxylamine | cytosol | - | 279808.8.2593_56.peg | -
thiomethyl-sulphoxide-acetaminophen-glucuronide beta-glucuronidase | H2O + thiomethyl-sulphoxide-acetaminophen-glucuronide → D-glucuronate + thiomethyl-sulphoxide-conjugate-acetaminophen | cytosol | - | 279808.8.2593_56.peg | -
Eltrombopag M3 (Glucuronide Conjugate) beta-glucuronidase | 2 S-Adenosyl-L-homocysteine + Eltrombopag M3 (Glucuronide Conjugate) + 4 H+ + 2 NADH → 2 S-Adenosyl-L-methionine + D-glucuronate + 2 NAD+ + Sb-611855 (Intermediate Of M3) | cytosol | - | 279808.8.2593_56.peg | -
glucuronide-conjugate of 3-methoxy-acetaminophen beta-glucuronidase | S-Adenosyl-L-methionine + glucuronide-conjugate of 3-methoxy-acetaminophen + H2O → 3-methoxy-acetaminophen + S-Adenosyl-L-homocysteine + D-glucuronate + H+ | cytosol | - | 279808.8.2593_56.peg | -

Genes: 279808.8.2593_56.peg, 279808.8.298_49.peg, 279808.8.394.peg, 279808.8.1328.peg

Subsystem: Drug metabolism